Gut microbiome atlas model msp_0315: Fatty acid elongation
Organism: Firmicutes bacterium CAG:145 (metagenomic species pangenome msp_0315)
9 reactions.
The model file names no subsystems; reactions are grouped by the subsystem or pathway that their identifiers have in BiGG, VMH, KEGG or MetaCyc, so a group may be only a fragment of its pathway.

reaction | equation | compartment | EC | gene rule | PMID
rxn00874: Acetyl-CoA:acetyl-CoA C-acetyltransferase | CoA + 3-Oxohexanoyl-CoA -> Acetyl-CoA + Butyryl-CoA | cytosol | 2.3.1.9, 2.3.1.16 | - | -
rxn00943: Palmitoyl-CoA hydrolase | H2O + Palmitoyl-CoA -> CoA + H+ + Palmitate | cytosol | 3.1.2.2, 3.1.2.22 | - | -
rxn02911: (S)-3-Hydroxydodecanoyl-CoA hydro-lyase | (S)-3-Hydroxydodecanoyl-CoA <-> H2O + (2E)-Dodecenoyl-CoA | cytosol | 4.2.1.17, 4.2.1.74 | - | -
rxn03240: (S)-3-Hydroxyhexadecanoyl-CoA hydro-lyase | (S)-3-Hydroxyhexadecanoyl-CoA <-> H2O + (2E)-Hexadecenoyl-CoA | cytosol | 4.2.1.17, 4.2.1.74 | - | -
rxn03241: (S)-3-Hydroxytetradecanoyl-CoA hydro-lyase | (S)-3-Hydroxytetradecanoyl-CoA <-> H2O + (2E)-Tetradecenoyl-CoA | cytosol | 4.2.1.17, 4.2.1.74 | - | -
rxn03245: (S)-Hydroxydecanoyl-CoA hydro-lyase | (S)-Hydroxydecanoyl-CoA <-> H2O + (2E)-Decenoyl-CoA | cytosol | 4.2.1.17, 4.2.1.74 | - | -
rxn03247: (S)-Hydroxyoctanoyl-CoA hydro-lyase | (S)-Hydroxyoctanoyl-CoA <-> H2O + (2E)-Octenoyl-CoA | cytosol | 4.2.1.17, 4.2.1.74 | - | -
rxn03250: (S)-Hydroxyhexanoyl-CoA hydro-lyase | (S)-Hydroxyhexanoyl-CoA <-> H2O + (2E)-Hexenoyl-CoA | cytosol | 4.2.1.17, 4.2.1.74 | - | -
rxn06216: (3S)-3-Hydroxyacyl-CoA hydro-lyase | (S)-3-Hydroxyacyl-CoA <-> H2O + trans-2-Enoyl-CoA | cytosol | 4.2.1.17, 4.2.1.74 | - | -